AGORA2 Staphylococcus aureus M0455: Reactions with no subsystem
Organism: Staphylococcus aureus M0455
13 reactions and 19 genes.

1. ATP synthase (four protons for one ATP) (ATPS4), EC 3.6.3.14
   ADP [cytosol] + 4 H+ [extracellular space] + phosphate [cytosol] → ATP [cytosol] + H2O [cytosol] + 3 H+ [cytosol]
   Genes: B964_RS11550 and B964_RS11535 and B964_RS11545 and B964_RS11555 and B964_RS11540 and unknown genes
   MetaNetX MNXR81785

2. cytochrome oxidase bd (ubiquinol-8: 2 protons) (CYTBD), EC 1.10.3.14
   2 H+ [cytosol] + 0.5 O2 [cytosol] + Ubiquinol-8 [cytosol] → H2O [cytosol] + 2 H+ [extracellular space] + Ubiquinone-8 [cytosol]
   Genes: 1224931.3.507.peg or 1224931.3.508.peg
   MetaNetX MNXR55178

3. hydrogenase (ubiquinone-8: 2 protons) (HYD1), EC 1.12.99.6
   Hydrogen [cytosol] + 2 H+ [cytosol] + Ubiquinone-8 [cytosol] → 2 H+ [extracellular space] + Ubiquinol-8 [cytosol]
   Genes: unknown genes and B964_RS06440 and unknown genes
   MetaNetX MNXR69266

4. NADH dehydrogenase (ubiquinone-8 ) (NADH5), EC 1.6.5.3
   H+ + NADH + Ubiquinone-8 → NAD+ + Ubiquinol-8  (cytosol)
   Genes: (B964_RS05745 or B964_RS05730) or B964_RS16315
   MetaNetX MNXR83430

5. Nitrate reductase (Ubiquinol-8) (NO3R1), EC 1.7.99.4
   2 H+ [cytosol] + Nitrate [cytosol] + Ubiquinol-8 [cytosol] → H2O [cytosol] + 2 H+ [extracellular space] + Nitrite [cytosol] + Ubiquinone-8 [cytosol]
   Genes: 1224931.3.1798_3.peg or 1224931.3.1799_4.peg or 1224931.3.1800_2.peg or 1224931.3.1801_1.peg
   MetaNetX MNXR55771

6. Cytochrome oxidase, proton pump (Menaquinol) (CYOmq), EC 1.10.3.12
   4 H+ [cytosol] + Menaquinol 8 [cytosol] + 0.5 O2 [cytosol] → H2O [cytosol] + 4 H+ [extracellular space] + Menaquinone 8 [cytosol]
   Genes: 1224931.3.479_10.peg or 1224931.3.480_9.peg or 1224931.3.481_11.peg or 1224931.3.482_12.peg

7. NADH dehydrogenase (menaquinone-8 & 0 protons) (NADH10), EC 1.6.5.3
   H+ + Menaquinone 8 + NADH → Menaquinol 8 + NAD+  (cytosol)
   Genes: (B964_RS05745 or B964_RS05730) or B964_RS16315
   MetaNetX MNXR83428

8. cytochrome oxidase bd (menaquinol-8: 2 protons) (CYTBD2), EC 1.10.3.12
   2 H+ [cytosol] + Menaquinol 8 [cytosol] + 0.5 O2 [cytosol] → H2O [cytosol] + 2 H+ [extracellular space] + Menaquinone 8 [cytosol]
   Genes: 1224931.3.507.peg or 1224931.3.508.peg
   MetaNetX MNXR68616

9. bio1
   0.0079397 10-Formyltetrahydrofolate + 0.0079397 2-Demethylmenaquinone 8 + 0.0079397 5-Methyltetrahydrofolate + 0.0079397 acyl carrier protein + 0.0018061 Peptidoglycan polymer (n subunits) + 0.0079397 Adenosylcobalamin + 0.0018061 Anteisoheptadecanoyllipoteichoic acid (n=24), linked, unsubstituted + 0.0018061 Anteisoheptadecanoyllipoteichoic acid (n=24), linked, N-acetyl-D-glucosamine + 0.0018061 Anteisoheptadecanoyllipoteichoic acid (n=24), linked, D-alanine substituted + 0.0018061 Anteisoheptadecanoyllipoteichoic acid (n=24), linked, glucose substituted + 0.26756 L-alanine + 0.0079397 S-Adenosyl-L-methionine + 0.1934 L-arginine + 0.14833 L-asparagine + 0.14833 L-aspartate + 41.2914 ATP + 0.0079397 calcium(2+) + 0.0079397 Chloride + 0.0085871 cardiolipin (tetraoctadecanoyl, n-C18:0) + 0.0085871 cardiolipin (14-methyl-hexadecanoyl, anteiso-C17) + 0.0085871 cardiolipin (15-methyl-hexadecanoyl, iso-C17) + 0.0079397 CoA + 0.0079397 Co2+ + 0.026124 CTP + 0.0079397 Cu2+ + 0.056954 L-cysteine + 0.017955 dATP + 0.0089235 dCTP + 0.0089235 dGTP + DNA replication + 0.017955 dTTP + 0.0079397 FAD + 0.0079397 Fe2+ + 0.0079397 Fe3+ + 0.261 L-glutamine + 0.261 L-glutamate + 0.40933 Glycine + 0.0018061 glycerol teichoic acid (n=45), linked, unsubstituted + 0.0018061 glycerol teichoic acid (n=45), linked, D-ala substituted + 0.0018061 glycerol teichoic acid (n=45), linked, glucose substituted + 0.0079397 Reduced glutathione + 0.042403 GTP + 41.257 H+ + 0.081948 L-histidine + 0.0018061 Isoheptadecanoyllipoteichoic acid (n=24), linked, unsubstituted + 0.0018061 Isoheptadecanoyllipoteichoic acid (n=24), linked, N-acetyl-D-glucosamine + 0.0018061 Isoheptadecanoyllipoteichoic acid (n=24), linked, D-alanine substituted + 0.0018061 Isoheptadecanoyllipoteichoic acid (n=24), linked, glucose substituted + 0.27043 L-isoleucine + 0.0079397 potassium + 0.34746 L-leucine + 0.3237 L-lysine + 0.1135 L-methionine + 0.0079397 magnesium + 0.0079397 Mn2+ + 0.0079397 Menaquinone 8 + 0.0079397 NAD+ + 0.0079397 NADP+ + 0.0085871 phosphatidylethanolamine (dioctadecanoyl, n-C18:0) + 0.0085871 Phosphatidylethanolamine (14-methyl-hexadecanoyl, anteiso-C17) + 0.0085871 Phosphatidylethanolamine (15-methyl-hexadecanoyl, iso-C17) + 0.0085871 Phosphatidylglycerol (dioctadecanoyl, n-C18:0) + 0.0085871 Phosphatidylglycerol (14-methyl-hexadecanoyl, anteiso-C17) + 0.0085871 Phosphatidylglycerol (15-methyl-hexadecanoyl, iso-C17) + 0.17619 L-phenylalanine + 0.0079397 Protoheme + 0.16103 L-proline + Protein biosynthesis + 0.0079397 Putrescine + 0.0079397 Pyridoxal 5-phosphate + 0.0079397 Ubiquinone-8 + 0.0079397 Riboflavin + RNA transcription + 0.21675 L-serine + 0.0079397 Siroheme + 0.0079397 sulfate + 0.0079397 Spermidine + 0.0018061 Stearoyllipoteichoic acid (n=24), linked, unsubstituted + 0.0018061 Stearoyllipoteichoic acid (n=24), linked, N-acetyl-D-glucosamine + 0.0018061 Stearoyllipoteichoic acid (n=24), linked, D-alanine substituted + 0.0018061 Stearoyllipoteichoic acid (n=24), linked, glucose substituted + 0.0018061 minor teichoic acid (acetylgalactosamine glucose phosphate, n=30) + 0.001806 teichuronic acid (GlcA + GalNac, 45 repeating unit) + 0.0079397 5,6,7,8-Tetrahydrofolate + 0.0079397 Thiamine diphosphate + 0.18684 L-threonine + 0.054496 L-tryptophan + 0.11104 L-tyrosine + 0.0018061 Undecaprenyl diphosphate + 0.001806 UDP-D-glucuronate + 0.028225 UTP + 0.30772 L-valine + 0.0079397 Zinc → 0.0072242 Peptidoglycan polymer (n-1 subunits) + 41.257 ADP + 0.0079397 apoprotein + Produced biomass + 0.0079397 Cobinamide + 0.0079397 5,6-Dimethylbenzimidazole + 45.354 H2O + 41.2491 phosphate + 0.1849 Diphosphate  (cytosol)

10. Nitrate reductase (Menaquinol-8) (NO3R2), EC 1.7.99.4
   2 H+ [cytosol] + Menaquinol 8 [cytosol] + Nitrate [cytosol] → H2O [cytosol] + 2 H+ [extracellular space] + Menaquinone 8 [cytosol] + Nitrite [cytosol]
   Genes: 1224931.3.1798_3.peg or 1224931.3.1799_4.peg or 1224931.3.1800_2.peg or 1224931.3.1801_1.peg
   MetaNetX MNXR69545

11. Trimethylamine N-oxide reductase (menaquinol 8) (TMAOR1), EC 1.6.6.9
   H+ + Menaquinol 8 + Trimethylamine N-oxide → H2O + Menaquinone 8 + trimethylamine  (cytosol)
   MetaNetX MNXR26708

12. NADH dehydrogenase (demethylmenaquinone-8 & 0 protons) (NADH9), EC 1.6.5.3
   2-Demethylmenaquinone 8 + H+ + NADH → 2-Demethylmenaquinol 8 + NAD+  (cytosol)
   Genes: (B964_RS05745 or B964_RS05730) or B964_RS16315
   MetaNetX MNXR26765

13. Trimethylamine N-oxide reductase (demethylmenaquinol 8) (TMAOR2), EC 1.6.6.9
   2-Demethylmenaquinol 8 + H+ + Trimethylamine N-oxide → 2-Demethylmenaquinone 8 + H2O + trimethylamine  (cytosol)
   MetaNetX MNXR26771

Genes: B964_RS11550, B964_RS11535, B964_RS11545, B964_RS11555, B964_RS11540, 1224931.3.479_10.peg, 1224931.3.480_9.peg, 1224931.3.481_11.peg, 1224931.3.482_12.peg, 1224931.3.507.peg, 1224931.3.508.peg, B964_RS06440, B964_RS05745, B964_RS05730, B964_RS16315, 1224931.3.1798_3.peg, 1224931.3.1799_4.peg, 1224931.3.1800_2.peg, 1224931.3.1801_1.peg